Alanine, aspartate and glutamate metabolism in Pseudomonas sp. ATCC 13867
Subsystem of KBase model GCF_000349845.1, a genome-scale metabolic model of Pseudomonas sp. ATCC 13867. It holds 14 reactions and 25 genes.
The model file names no subsystems; reactions are grouped by the subsystem or pathway that their identifiers have in BiGG, VMH, KEGG or MetaCyc, so a group may be only a fragment of its pathway.

1. L-Aspartic acid:oxygen oxidoreductase (deaminating) (rxn00262_c0), EC 1.4.3.16, 1.4.3.2
   H2O + O2 + L-Aspartate → NH3 + H2O2 + Oxaloacetate  (cytosol)
   Genes: H681_RS06690

2. L-Aspartate:2-oxoglutarate aminotransferase (rxn00260_c0), EC 2.6.1.1
   2-Oxoglutarate + L-Aspartate ⇌ L-Glutamate + Oxaloacetate  (cytosol)
   Genes: H681_RS19315 and H681_RS10255 and H681_RS24525 and H681_RS17095 and H681_RS13420

3. L-glutamine:D-fructose-6-phosphate isomerase (deaminating) (rxn00555_c0), EC 2.6.1.16
   L-Glutamine + D-fructose-6-phosphate ⇌ L-Glutamate + D-Glucosamine phosphate  (cytosol)
   Genes: H681_RS01065

4. (S)-1-pyrroline-5-carboxylate:NAD+ oxidoreductase (rxn00503_c0), EC 1.5.1.12
   2 H2O + NAD + 1-Pyrroline-5-carboxylate ⇌ NADH + L-Glutamate + H+  (cytosol)
   Genes: H681_RS11160

5. L-Glutamate:NAD+ oxidoreductase (deaminating) (rxn00182_c0), EC 1.4.1.2, 1.4.1.3, 1.4.1.4
   H2O + NAD + L-Glutamate ⇌ NADH + NH3 + 2-Oxoglutarate + H+  (cytosol)
   Genes: H681_RS16505

6. 4-Aminobutanoate:2-oxoglutarate aminotransferase (rxn01204_c0), EC 2.6.1.19
   2-Oxoglutarate + GABA ⇌ L-Glutamate + 4-Oxobutanoate  (cytosol)
   Genes: H681_RS00270 and H681_RS01240

7. L-Glutamate:ammonia ligase (ADP-forming) (rxn00187_c0), EC 6.3.1.2
   ATP + NH3 + L-Glutamate → ADP + Phosphate + L-Glutamine + H+  (cytosol)
   Genes: H681_RS23835 or H681_RS23065

8. L-aspartate:L-glutamine amido-ligase (AMP-forming) (rxn00416_c0), EC 6.3.5.4
   H2O + ATP + L-Aspartate + L-Glutamine → PPi + AMP + L-Glutamate + 2 H+ + L-Asparagine  (cytosol)
   Genes: H681_RS17375

9. L-Glutamate:NADP+ oxidoreductase (deaminating) (rxn00184_c0), EC 1.4.1.3, 1.4.1.4
   H2O + NADP + L-Glutamate ⇌ NADPH + NH3 + 2-Oxoglutarate + H+  (cytosol)
   Genes: H681_RS04585

10. L-Glutamate:NADP+ oxidoreductase (transaminating) (rxn00085_c0), EC 1.4.1.13
   NADP + 2 L-Glutamate ⇌ NADPH + 2-Oxoglutarate + L-Glutamine + H+  (cytosol)
   Genes: H681_RS22690 and H681_RS22695 and H681_RS03635 and H681_RS20530 and H681_RS05925 and H681_RS09550

11. Succinate-semialdehyde:NAD+ oxidoreductase (rxn00508_c0), EC 1.2.1.16, 1.2.1.24
   H2O + NAD + 4-Oxobutanoate → NADH + Succinate + 2 H+  (cytosol)
   Genes: H681_RS11465

12. L-Citrulline:L-aspartate ligase (AMP-forming) (rxn01434_c0), EC 6.3.4.5
   ATP + L-Aspartate + Citrulline ⇌ PPi + AMP + 2 H+ + L-Argininosuccinate  (cytosol)
   Genes: H681_RS07155

13. 2-(Nomega-L-arginino)succinate arginine-lyase (fumarate-forming) (rxn00802_c0), EC 4.3.2.1
   L-Argininosuccinate ⇌ L-Arginine + Fumarate  (cytosol)
   Genes: H681_RS01245

14. L-Aspartate ammonia-lyase (rxn00347_c0), EC 3.5.1.38, 4.3.1.1
   L-Aspartate ⇌ NH3 + Fumarate  (cytosol)
   Genes: H681_RS24575